pyrimidine deoxyribonucleotides de novo biosynthesis I in an organism or community that the file does not name
Subsystem of filtered-Reactions.tbl (DriesClose/Validation-PaRMMoSaHN), a genome-scale metabolic model of an organism or community that the file does not name. It holds 29 reactions and 4 genes.

- H2O + NAD → 2 H+ + AMP + Nicotinamide ribonucleotide in the cytosol. NAD+ phosphohydrolase (EC 3.6.1.23, 3.6.1.9, 3.6.1.19), encoded by KMAKEL_02115 or KMAKEL_02120.
- ATP + 2'-Deoxy-5-hydroxymethylcytidine-5'-diphosphate ⇌ ADP + 2'-Deoxy-5-hydroxymethylcytidine-5'-triphosphate in the cytosol. ATP:2'-deoxy-5-hydroxymethylcytidine-5'-diphosphate phosphotransferase (EC 2.7.4.6), encoded by KMAKEL_14685.
- ATP + UDP ⇌ ADP + UTP in the cytosol. ATP:UDP phosphotransferase (EC 2.7.4.6), encoded by KMAKEL_14685.
- H2O + UTP → 2 H+ + PPi + UMP in the cytosol. Uridine triphosphate pyrophosphohydrolase (EC 3.6.1.23, 3.6.1.9, 3.6.1.19), encoded by KMAKEL_02115 or KMAKEL_02120.
- H2O + FAD → 2 H+ + AMP + FMN in the cytosol. FAD nucleotidohydrolase (EC 3.6.1.23, 3.6.1.9, 3.6.1.19), encoded by KMAKEL_02115 or KMAKEL_02120.
- 5-10-Methylenetetrahydrofolate + dUMP + FMNH2 ⇌ H+ + FMN + Tetrahydrofolate + dTMP in the cytosol. TMDSf (EC 2.1.1.45), encoded by KMAKEL_03085.
- H2O + UDP-glucose → 2 H+ + UMP + Glucose-1-phosphate in the cytosol. UDP-glucose glucophosphohydrolase (EC 3.6.1.23, 3.6.1.9, 3.6.1.19), encoded by KMAKEL_02115 or KMAKEL_02120.
- ATP + GDP ⇌ ADP + GTP in the cytosol. ATP:GDP phosphotransferase (EC 2.7.4.6), encoded by KMAKEL_14685.
- ATP + NDP ⇌ ADP + NTP in the cytosol. ATP:nucleoside-diphosphate phosphotransferase (EC 2.7.4.6), encoded by KMAKEL_14685.
- H2O + GTP → 2 H+ + PPi + GMP in the cytosol. GTP diphosphohydrolase (diphosphate-forming) (EC 3.6.1.23, 3.6.1.9, 3.6.1.19), encoded by KMAKEL_02115 or KMAKEL_02120.
- H2O + 3-phosphoadenylylsulfate → 2 H+ + Adenosine 3-5-bisphosphate + Sulfate in the cytosol. 3'-phosphoadenylyl-sulfate sulfohydrolase (EC 3.6.1.23, 3.6.1.9, 3.6.1.19), encoded by KMAKEL_02115 or KMAKEL_02120.
- ATP + CDP ⇌ ADP + CTP in the cytosol. ATP:CDP phosphotransferase (EC 2.7.4.6), encoded by KMAKEL_14685.
- ATP + IDP ⇌ ADP + ITP in the cytosol. ATP:IDP phosphotransferase (EC 2.7.4.6), encoded by KMAKEL_14685.
- H2O + ITP → 2 H+ + PPi + IMP in the cytosol. Inosine 5'-triphosphate pyrophosphohydrolase (EC 3.6.1.23, 3.6.1.9, 3.6.1.19), encoded by KMAKEL_02115 or KMAKEL_02120.
- ATP + dADP ⇌ ADP + dATP in the cytosol. ATP:dADP phosphotransferase (EC 2.7.4.6), encoded by KMAKEL_14685.
- ATP + dGDP ⇌ ADP + dGTP in the cytosol. ATP:dGDP phosphotransferase (EC 2.7.4.6), encoded by KMAKEL_14685.
- H2O + dGTP → 2 H+ + PPi + dGMP in the cytosol. 2'-Deoxyguanosine 5'-triphosphate diphosphohydrolase (EC 3.6.1.23, 3.6.1.9, 3.6.1.19), encoded by KMAKEL_02115 or KMAKEL_02120.
- ATP + dTDP ⇌ ADP + TTP in the cytosol. ATP:dTDP phosphotransferase (EC 2.7.4.6), encoded by KMAKEL_14685.
- ATP + dCDP ⇌ ADP + dCTP in the cytosol. ATP:dCDP phosphotransferase (EC 2.7.4.6), encoded by KMAKEL_14685.
- ATP + dUDP ⇌ ADP + dUTP in the cytosol. ATP:dUDP phosphotransferase (EC 2.7.4.6), encoded by KMAKEL_14685.
- H2O + dUTP → 2 H+ + PPi + dUMP in the cytosol. dUTP nucleotidohydrolase (EC 3.6.1.23, 3.6.1.9, 3.6.1.19), encoded by KMAKEL_02115 or KMAKEL_02120.
- 5-10-Methylenetetrahydrofolate + dUMP → Dihydrofolate + dTMP in the cytosol. 5,10-Methylenetetrahydrofolate:dUMP C-methyltransferase (EC 2.1.1.45), encoded by KMAKEL_03085.
- H2O + XTP → 2 H+ + PPi + XMP in the cytosol. XTP pyrophosphohydrolase (EC 3.6.1.23, 3.6.1.9, 3.6.1.19), encoded by KMAKEL_02115 or KMAKEL_02120.
- H2O + Deamido-NAD → 2 H+ + AMP + Nicotinate ribonucleotide in the cytosol. Deamino-NAD+ nucleotidohydrolase (EC 3.6.1.23, 3.6.1.9, 3.6.1.19), encoded by KMAKEL_02115 or KMAKEL_02120.
- H2O + Dephospho-CoA → 2 H+ + AMP + Phosphopantetheine in the cytosol. Dephospho-CoA nucleotidohydrolase (EC 3.6.1.23, 3.6.1.9, 3.6.1.19), encoded by KMAKEL_02115 or KMAKEL_02120.
- ATP + dIDP ⇌ ADP + dITP in the cytosol. ATP:dIDP phosphotransferase (EC 2.7.4.6), encoded by KMAKEL_14685.
- H2O + dITP → 2 H+ + PPi + dIMP in the cytosol. 2'-Deoxyinosine-5'-triphosphate pyrophosphohydrolase (EC 3.6.1.23, 3.6.1.9, 3.6.1.19), encoded by KMAKEL_02115 or KMAKEL_02120.
- H2O + Dinucleotide → 2 Mononucleotide in the cytosol. Dinucleotide nucleotidohydrolase (EC 3.6.1.23, 3.6.1.9, 3.6.1.19), encoded by KMAKEL_02115 or KMAKEL_02120.
- H2O + 6-Thioinosine-5'-triphosphate → H+ + PPi + 6-Thioinosine 5'-monophosphate in the cytosol. inosine triphosphate pyrophosphatase (EC 3.6.1.23, 3.6.1.9, 3.6.1.19), encoded by KMAKEL_02115 or KMAKEL_02120.

Genes: KMAKEL_02115, KMAKEL_02120, KMAKEL_14685, KMAKEL_03085